One subsystem of AGORA2 Escherichia coli KTE140, a genome-scale metabolic model of Escherichia coli KTE140, version 2.01: 20 reactions and 26 genes.

1. L-aspartate oxidase, EC 1.4.3.16
   L-aspartate + H2O + O2 -> Hydrogen peroxide + Ammonium + Oxaloacetate  (cytosol)
   Genes: WP_001094404.1 or A1YQ_RS07300
   MetaNetX MNXR81763

2. L-aspartate oxidase, EC 1.4.3.16
   L-aspartate + Fumarate -> H+ + Iminoaspartate + Succinate  (cytosol)

3. quinolinate synthase, EC 4.1.99.-
   Dihydroxyacetone phosphate + Iminoaspartate -> 2 H2O + phosphate + quinolinate(2-)  (cytosol)
   Genes: 1182720.3.1297.peg
   MetaNetX MNXR84092

4. Nicotinate-Nucleotide Diphosphorylase (Carboxylating), EC 2.4.2.19
   2 H+ + 5-Phospho-alpha-D-ribose 1-diphosphate + quinolinate(2-) -> CO2 + Nicotinate D-ribonucleotide + Diphosphate  (cytosol)
   Genes: 1182720.3.649.peg
   Rhea 12736; KEGG R03348; MetaNetX MNXR101980

5. Nicotinate-Nucleotide Adenylyltransferase, EC 2.7.7.1, 2.7.7.18
   ATP + H+ + Nicotinate D-ribonucleotide -> Deamino-NAD+ + Diphosphate  (cytosol)
   Genes: 1182720.3.1194_4.peg
   Rhea 22863; KEGG R03005; MetaNetX MNXR101978

6. NAD synthase (nh3), EC 6.3.1.5, 6.3.5.1
   ATP + Deamino-NAD+ + Ammonium -> AMP + H+ + NAD+ + Diphosphate  (cytosol)
   Genes: 1182720.3.2397.peg
   Rhea 21191; KEGG R00189; MetaNetX MNXR101897

7. NAD Synthase (Glutamine-Hydrolysing), EC 6.3.5.1
   ATP + Deamino-NAD+ + L-glutamine + H2O -> AMP + L-glutamate + H+ + NAD+ + Diphosphate  (cytosol)
   Genes: WP_001544847.1
   Rhea 24387; KEGG R00257; MetaNetX MNXR97678

8. Nicotinate-nucleotide dimethylbenzimidazole phosphoribosyltransferase, EC 2.4.2.21
   5,6-Dimethylbenzimidazole + Nicotinate D-ribonucleotide -> N1-(5-Phospho-alpha-D-ribosyl)-5,6-dimethylbenzimidazole + H+ + Nicotinate  (cytosol)
   Genes: A1YQ_RS10720 or WP_001544680.1
   MetaNetX MNXR3837

9. NAPRTase, EC 2.4.2.11
   H+ + Nicotinate + 5-Phospho-alpha-D-ribose 1-diphosphate -> Nicotinate D-ribonucleotide + Diphosphate  (cytosol)
   Genes: A1YQ_RS15895 or WP_001305916.1
   MetaNetX MNXR101910

10. Nicotinate D-Ribonucleotide Phosphohydrolase, EC 3.1.3.-, 3.1.3.5
   H2O + Nicotinate D-ribonucleotide -> Nicotinate D-ribonucleoside + phosphate  (cytosol)
   Genes: A1YQ_RS18665 or A1YQ_RS00205
   Rhea 30938; KEGG R03346; MetaNetX MNXR102027

11. nucleotide phosphatase, EC 2.4.2.1
   H+ + Nicotinate + alpha-D-Ribose 1-phosphate <-> Nicotinate D-ribonucleoside + phosphate  (cytosol)
   Genes: A1YQ_RS21080 or WP_000224879.1
   MetaNetX MNXR3856

12. L-aspartate oxidase, EC 1.4.3.16
   L-aspartate + O2 -> Hydrogen peroxide + H+ + Iminoaspartate  (cytosol)
   Genes: 1182720.3.3414.peg
   MetaNetX MNXR81767

13. NAD Kinase, EC 2.7.1.23
   ATP + NAD+ -> ADP + H+ + NADP+  (cytosol)
   Genes: A1YQ_RS06910
   Rhea 18632; KEGG R00104; MetaNetX MNXR101882

14. NAD kinase (dTTP), EC 2.7.1.23
   dTTP + NAD+ -> dTDP + H+ + NADP+  (cytosol)
   Genes: A1YQ_RS06910
   MetaNetX MNXR94325

15. NADP phosphatase, EC 3.1.3.-, 3.1.3.1, 3.1.3.2
   H2O + NADP+ -> NAD+ + phosphate  (cytosol)
   Genes: WP_001309561.1

16. nicotinamide-nucleotide adenylyltransferase, EC 2.7.7.1, 2.7.7.18
   ATP + H+ + NMN -> NAD+ + Diphosphate  (cytosol)
   Genes: A1YQ_RS21050 or A1YQ_RS17805
   Rhea 21363; KEGG R00137; MetaNetX MNXR95841

17. NMN phosphatase, EC 3.1.3.2
   ADP + H+ + NMN -> ATP + N-Ribosylnicotinamide  (cytosol)
   Genes: A1YQ_RS21050 or A1YQ_RS20855
   MetaNetX MNXR4644

18. Purine-Nucleoside Phosphorylase, EC 2.4.2.-, 2.4.2.1
   phosphate + N-Ribosylnicotinamide <-> H+ + Nicotinamide + alpha-D-Ribose 1-phosphate  (cytosol)
   Genes: A1YQ_RS21080 or WP_000224879.1
   KEGG R02294; MetaNetX MNXR103048

19. nicotinamidase, EC 3.5.1.19
   H2O + Nicotinamide -> Nicotinate + Ammonium  (cytosol)
   Genes: A1YQ_RS12065
   MetaNetX MNXR83458

20. NAD(P) transhydrogenase (B-specific), EC 1.6.1.1
   NAD+ + NADPH <-> NADH + NADP+  (cytosol)
   Genes: A1YQ_RS00100 or A1YQ_RS12885 or (WP_000014036.1 or A1YQ_RS12890)
   MetaNetX MNXR3771

Genes: WP_001094404.1, A1YQ_RS07300, 1182720.3.3414.peg, A1YQ_RS06910, WP_001309561.1, 1182720.3.2397.peg, WP_001544847.1, A1YQ_RS15895, WP_001305916.1, A1YQ_RS21050, A1YQ_RS17805, A1YQ_RS20855, A1YQ_RS12065, 1182720.3.1194_4.peg, A1YQ_RS10720, WP_001544680.1, 1182720.3.649.peg, A1YQ_RS21080, WP_000224879.1, A1YQ_RS18665, A1YQ_RS00205, 1182720.3.1297.peg, A1YQ_RS00100, A1YQ_RS12885, WP_000014036.1, A1YQ_RS12890

Subsystem: NAD metabolism